Prokaryote_Universal (emmamglass/reconstructor): Phenylalanine, tyrosine and tryptophan biosynthesis
Organism: an organism or community that the file does not name
80 reactions.
The model file names no subsystems; reactions are grouped by the subsystem or pathway that their identifiers have in BiGG, VMH, KEGG or MetaCyc, so a group may be only a fragment of its pathway.

1. Phosphoenolpyruvate:D-Erythrose-4-Phosphate C-(1-Carboxyvinyl)Transferase (Phosphate Hydrolysing, 2-Carboxy-2-Oxoethyl-Forming) (rxn01332_c), EC 2.5.1.54, 4.1.2.15
   H2O + Phosphoenolpyruvate + D-Erythrose4-phosphate → Phosphate + DAHP  (cytosol)

2. 2-Dehydro-3-Deoxy-D-Arabino-Heptonate 7-Phosphate Phosphate-Lyase (Cyclyzing) (rxn02212_c), EC 4.2.3.4
   DAHP → Phosphate + 5-Dehydroquinate  (cytosol)

3. L-Quinate:Nad+ 3-Oxidoreductase (rxn01363_c), EC 1.1.1.24, 1.1.1.282
   NAD + Quinate ⇌ NADH + H+ + 5-Dehydroquinate  (cytosol)

4. 3-Dehydroquinate hydro-lyase (rxn02213_c), EC 4.2.1.10
   5-Dehydroquinate ⇌ H2O + 3-Dehydroshikimate  (cytosol)

5. 3-Dehydroshikimate hydro-lyase (rxn01188_c), EC 4.2.1.118
   3-Dehydroshikimate → H2O + Protocatechuate  (cytosol)

6. Shikimate:Nadp+ 3-Oxidoreductase (rxn01740_c), EC 1.1.1.25, 1.1.1.282
   NADP + Shikimate ⇌ NADPH + H+ + 3-Dehydroshikimate  (cytosol)

7. shikimate:NAD+ 3-oxidoreductase (rxn04662_c), EC 1.1.1.-, 1.1.1.282
   NAD + Shikimate ⇌ NADH + H+ + 3-Dehydroshikimate  (cytosol)

8. Dhqase (rxn17751_c), EC 4.2.1.10
   5-Dehydroquinate ⇌ H2O + 3-Dehydroshikimate  (cytosol)

9. Dhqase (rxn17752_c), EC 4.2.1.10
   5-Dehydroquinate ⇌ H2O + 3-Dehydroshikimate  (cytosol)

10. Shikimate 5-Dehydrogenase (rxn27110_c), EC 1.1.1.25, 1.1.1.282
   NADP + Shikimate ⇌ NADPH + H+ + 3-Dehydroshikimate  (cytosol)

11. 3-DEHYDROQUINATE-DEHYDRATASE-RXN (rxn30580_c), EC 4.2.1.10
   5-Dehydroquinate ⇌ H2O + 3-Dehydroshikimate  (cytosol)

12. L-quinate:NADP+ 3-oxidoreductase (rxn04661_c), EC 1.1.1.282
   NADP + Quinate ⇌ NADPH + H+ + 5-Dehydroquinate  (cytosol)

13. 3-Dehydroquinate-Synthase-Rxn.D (rxn32559_c), EC 4.2.3.4
   DAHP → Phosphate + 5-Dehydroquinate  (cytosol)

14. Quinate:Pyrroloquinoline-Quinone 3-Oxidoreductase (rxn01364_c), EC 1.1.5.8, 1.1.99.25
   Pyrroloquinoline-quinone + Quinate → 5-Dehydroquinate + PQQH2  (cytosol)

15. ATP:shikimate 3-phosphotransferase (rxn01739_c), EC 2.7.1.71
   ATP + Shikimate ⇌ ADP + H+ + 3-phosphoshikimate  (cytosol)

16. Phosphoenolpyruvate:3-Phosphoshikimate 5-O-(1-Carboxyvinyl)-Transferase (rxn02476_c), EC 2.5.1.19
   Phosphoenolpyruvate + 3-phosphoshikimate → Phosphate + 5-O--1-Carboxyvinyl-3-phosphoshikimate  (cytosol)

17. 5-O-(1-Carboxyvinyl)-3-Phosphoshikimate Phosphate-Lyase (Chorismate-Forming) (rxn01255_c), EC 4.2.3.5
   5-O--1-Carboxyvinyl-3-phosphoshikimate → Phosphate + Chorismate  (cytosol)

18. Chorismate Pyruvate-Lyase (Amino-Accepting; Anthranilate-Forming) (rxn00726_c), EC 4.1.3.27
   NH3 + Chorismate → H2O + Pyruvate + H+ + Anthranilate  (cytosol)

19. chorismate pyruvate-hydrolase (rxn40341_c), EC 3.3.2.13
   H2O + Chorismate ⇌ Pyruvate + (3R,4R)-3,4-dihydroxy-3,4-dihydrobenzoate  (cytosol)

20. N-(5-Phospho-D-Ribosyl)Anthranilate:Pyrophosphate Phosphoribosyl-Transferase (rxn00791_c), EC 2.4.2.18
   Anthranilate + PRPP → PPi + H+ + N-5-phosphoribosyl-anthranilate  (cytosol)

21. N-(5-Phospho-beta-D-ribosyl)anthranilate ketol-isomerase (rxn02508_c), EC 5.3.1.24
   N-5-phosphoribosyl-anthranilate ⇌ 1-(2-carboxyphenylamino)-1-deoxyribulose 5-phosphate  (cytosol)

22. 1-(2-Carboxyphenylamino)-1-Deoxy-D-Ribulose-5-Phosphate Carboxy-Lyase(Cyclizing) (rxn02507_c), EC 4.1.1.48
   H+ + 1-(2-carboxyphenylamino)-1-deoxyribulose 5-phosphate → H2O + CO2 + Indoleglycerol phosphate  (cytosol)

23. (1S,2R)-1-C-(Indol-3-Yl)Glycerol 3-Phosphate D-Glyceraldehyde-3-Phosphate-Lyase (rxn01682_c), EC 4.1.2.8, 4.2.1.20
   Indoleglycerol phosphate ⇌ Glyceraldehyde3-phosphate + indol  (cytosol)

24. Tryptophan Synthase Alpha (rxn28615_c), EC 4.1.2.8, 4.2.1.20
   Indoleglycerol phosphate ⇌ Glyceraldehyde3-phosphate + indol  (cytosol)

25. (1S,2R)-1-C-(Indol-3-Yl)Glycerol 3-Phosphate D-Glyceraldehyde-3-Phosphate-Lyase (rxn33281_c), EC 4.1.2.8, 4.2.1.20
   Indoleglycerol phosphate ⇌ Glyceraldehyde3-phosphate + indol  (cytosol)

26. 2-oxopropanal:D-fructose 1,6-bisphosphate glycerone-phosphotransferase (rxn39985_c), EC 2.2.1.11
   D-fructose-1,6-bisphosphate + 2-Oxopropanal ⇌ Glyceraldehyde3-phosphate + 6-deoxy-5-ketofructose 1-phosphate  (cytosol)

27. 2-amino-3,7-dideoxy-D-threo-hept-6-ulosonate synthase (rxn15748_c), EC 2.2.1.-, 2.2.1.10, 4.1.2.-
   L-Aspartate4-semialdehyde + 6-deoxy-5-ketofructose 1-phosphate ⇌ Hydroxypyruvaldehyde phosphate + 2-Amino-3,7-dideoxy-D-threo-hept-6-ulosonic acid  (cytosol)

28. 2-amino-3,7-dideoxy-D-threo-hept-6-ulosonate dehydrogenase (cyclyzing) (rxn15749_c), EC 1.4.1.-, 1.4.1.24
   H2O + NAD + 2-Amino-3,7-dideoxy-D-threo-hept-6-ulosonic acid → NADH + NH3 + H+ + 5-Dehydroquinate  (cytosol)

29. 6-Deoxy-5-Ketofructose 1-Phosphate Synthase (rxn23417_c), EC 2.2.1.-, 2.2.1.11
   2-Oxopropanal + D-fructose-1-phosphate ⇌ D-Glyceraldehyde + 6-deoxy-5-ketofructose 1-phosphate  (cytosol)

30. L-Serine Hydro-Lyase (Adding Indole; L-Tryptophan-Forming) (rxn00474_c), EC 4.2.1.122, 4.2.1.20
   L-Serine + indol → H2O + L-Tryptophan  (cytosol)

31. L-Serine Hydro-Lyase [Adding Indole, L-Tryptophan-Forming] (rxn26013_c), EC 4.2.1.122, 4.2.1.20
   L-Serine + indol → H2O + L-Tryptophan  (cytosol)

32. L-Serine hydro-lyase (adding indoleglycerol-phosphate) (rxn30979_c), EC 4.2.1.122, 4.2.1.20
   L-Serine + indol → H2O + L-Tryptophan  (cytosol)

33. Pra Isomerase (rxn28082_c), EC 5.3.1.24
   N-5-phosphoribosyl-anthranilate ⇌ 1-(2-carboxyphenylamino)-1-deoxyribulose 5-phosphate  (cytosol)

34. 1-(2-Carboxyphenylamino)-1-deoxy-D-ribulose-5-phosphate (rxn33706_c), EC 4.1.1.48
   H+ + 1-(2-carboxyphenylamino)-1-deoxyribulose 5-phosphate → H2O + CO2 + Indoleglycerol phosphate  (cytosol)

35. Anthranilate Phosphoribosyltransferase (rxn28101_c), EC 2.4.2.18
   Anthranilate + PRPP → PPi + H+ + N-5-phosphoribosyl-anthranilate  (cytosol)

36. ANPRT (rxn38274_c), EC 2.4.2.18
   Anthranilate + PRPP → PPi + H+ + N-5-phosphoribosyl-anthranilate  (cytosol)

37. Chorismate pyruvate-lyase (amino-accepting) (rxn00727_c), EC 4.1.3.27
   L-Glutamine + Chorismate → Pyruvate + L-Glutamate + H+ + Anthranilate  (cytosol)

38. L-arogenate:2-oxoglutarate aminotransferase (rxn05036_c), EC 2.6.1.79
   2-Oxoglutarate + Pretyrosine ⇌ L-Glutamate + Prephenate  (cytosol)

39. Glutamate-Prephenate Aminotransferase (rxn28083_c), EC 2.6.1.79
   L-Glutamate + Prephenate ⇌ 2-Oxoglutarate + Pretyrosine  (cytosol)

40. Aromatic amino acid transferase (rxn28084_c), EC 2.6.1.79
   L-Glutamate + Prephenate ⇌ 2-Oxoglutarate + Pretyrosine  (cytosol)

41. L-Arogenate Hydro-Lyase (Decarboxylating; L-Phenylalanine-Forming) (rxn00490_c), EC 4.2.1.51, 4.2.1.91
   H+ + Pretyrosine → H2O + CO2 + L-Phenylalanine  (cytosol)

42. L-arogenate:NAD+ oxidoreductase (rxn00525_c), EC 1.3.1.43, 1.3.1.79
   NAD + Pretyrosine → NADH + CO2 + L-Tyrosine  (cytosol)

43. L-Arogenate:Nadp+ Oxidoreductase (rxn00526_c), EC 1.3.1.78, 1.3.1.79
   NADP + Pretyrosine → NADPH + CO2 + L-Tyrosine  (cytosol)

44. L-Arogenate:2-Oxoglutarate Aminotransferase (rxn01270_c), EC 2.6.1.57, 2.6.1.78
   Oxaloacetate + Pretyrosine ⇌ L-Aspartate + Prephenate  (cytosol)

45. L-arogenate:2-oxoglutarate aminotransferase (rxn37694_c), EC 2.6.1.57, 2.6.1.78
   Oxaloacetate + Pretyrosine ⇌ L-Aspartate + Prephenate  (cytosol)

46. Prephenate Hydro-Lyase (Decarboxylating; Phenylpyruvate-Forming) (rxn01000_c), EC 4.2.1.51, 4.2.1.91
   H+ + Prephenate → H2O + CO2 + Phenylpyruvate  (cytosol)

47. acetyl-CoA:phenylpyruvate C-acetyltransferase (thioester-hydrolysing, carboxymethyl-forming) (rxn40284_c)
   H2O + Acetyl-CoA + Phenylpyruvate → CoA + H+ + 2-Benzylmalate  (cytosol)

48. 2-benzylmalate hydro-lyase (3-benzylmalate-forming) (rxn40285_c)
   2-Benzylmalate ⇌ 2-benzyl-3-hydroxybutanedioate  (cytosol)

49. 3-Benzylmalate:Nad+ Oxidoreductase (Decarboxylating) (rxn40286_c)
   NAD + 2-benzyl-3-hydroxybutanedioate → NADH + CO2 + 2-Oxo-4-phenylbutanoate  (cytosol)

50. L-amino acid:2-oxo-4-phenylbutyric-acid aminotransferase (rxn40287_c)
   L-Amino acid + 2-Oxo-4-phenylbutanoate ⇌ 2-Oxo acid + L-Homophenylalanine  (cytosol)

51. Prephenate:NAD+ oxidoreductase(decarboxylating) (rxn01268_c), EC 1.3.1.12
   NAD + Prephenate → NADH + CO2 + p-hydroxyphenylpyruvate  (cytosol)

52. Prephenate:NADP+ oxidoreductase(decarboxylating) (rxn01269_c), EC 1.3.1.13
   NADP + Prephenate → NADPH + CO2 + p-hydroxyphenylpyruvate  (cytosol)

53. PPNDH (rxn28085_c), EC 4.2.1.51, 4.2.1.91
   H+ + Prephenate → H2O + CO2 + Phenylpyruvate  (cytosol)

54. Prephenate Dehydrogenase (rxn28086_c), EC 1.3.1.12
   NAD + Prephenate → NADH + CO2 + p-hydroxyphenylpyruvate  (cytosol)

55. Prephenate dehydrogenase (NADP+) (rxn31750_c), EC 1.3.1.13
   NADP + Prephenate → NADPH + CO2 + p-hydroxyphenylpyruvate  (cytosol)

56. Prephenate Dehydrogenase (rxn33078_c), EC 1.3.1.12
   NAD + Prephenate → NADH + CO2 + p-hydroxyphenylpyruvate  (cytosol)

57. Prephenate Dehydratase (rxn33346_c), EC 4.2.1.51, 4.2.1.91
   H+ + Prephenate → H2O + CO2 + Phenylpyruvate  (cytosol)

58. L-Arogenate hydro-lyase (decarboxylating) (rxn19253_c), EC 4.2.1.51, 4.2.1.91
   H+ + Pretyrosine → H2O + CO2 + L-Phenylalanine  (cytosol)

59. Arogenic Dehydrogenase (Ambiguous) (rxn24109_c), EC 1.3.1.78, 1.3.1.79
   NADP + Pretyrosine → NADPH + CO2 + L-Tyrosine  (cytosol)

60. Arogenate dehydrogenase (rxn27772_c), EC 1.3.1.43, 1.3.1.79
   NAD + Pretyrosine → NADH + CO2 + L-Tyrosine  (cytosol)

61. Chorismate pyruvatemutase (rxn01256_c), EC 5.4.99.5
   Chorismate → Prephenate  (cytosol)

62. Chorismate Mutase (rxn19309_c), EC 5.4.99.5
   Chorismate → Prephenate  (cytosol)

63. Anthranilate Synthetase (rxn27709_c), EC 4.1.3.27
   L-Glutamine + Chorismate → Pyruvate + L-Glutamate + H+ + Anthranilate  (cytosol)

64. Chorismate Pyruvate-Lyase (Amino-Accepting; Anthranilate-Forming) (rxn32242_c), EC 4.1.3.27
   NH3 + Chorismate → H2O + Pyruvate + H+ + Anthranilate  (cytosol)

65. Chorismate Mutase (rxn33299_c), EC 5.4.99.5
   Chorismate → Prephenate  (cytosol)

66. Anthranilate Synthase, Ammonia (rxn35359_c), EC 4.1.3.27
   NH3 + Chorismate → H2O + Pyruvate + H+ + Anthranilate  (cytosol)

67. ANS (rxn38042_c), EC 4.1.3.27
   L-Glutamine + Chorismate → Pyruvate + L-Glutamate + H+ + Anthranilate  (cytosol)

68. ANS (rxn38043_c), EC 4.1.3.27
   L-Glutamine + Chorismate → Pyruvate + L-Glutamate + H+ + Anthranilate  (cytosol)

69. chorismate pyruvate-lyase (3-hydroxybenzoate-forming) (rxn40351_c), EC 4.1.3.45
   Chorismate → Pyruvate + 3-Hydroxybenzoate  (cytosol)

70. Chorismate Synthase (rxn32460_c), EC 4.2.3.5
   5-O--1-Carboxyvinyl-3-phosphoshikimate → Phosphate + Chorismate  (cytosol)

71. ATP:shikimate 3-phosphotransferase (rxn32794_c), EC 2.7.1.71
   ATP + Shikimate ⇌ ADP + H+ + 3-phosphoshikimate  (cytosol)

72. 3-Phosphoshikimate 1-Carboxyvinyltransferase (rxn33166_c), EC 2.5.1.19
   Phosphoenolpyruvate + 3-phosphoshikimate → Phosphate + 5-O--1-Carboxyvinyl-3-phosphoshikimate  (cytosol)

73. ATP:shikimate 3-phosphotransferase (rxn38708_c), EC 2.7.1.71
   ATP + Shikimate ⇌ ADP + H+ + 3-phosphoshikimate  (cytosol)

74. ATP:shikimate 3-phosphotransferase (rxn38709_c), EC 2.7.1.71
   ATP + Shikimate ⇌ ADP + H+ + 3-phosphoshikimate  (cytosol)

75. ATP:shikimate 3-phosphotransferase (rxn38710_c), EC 2.7.1.71
   ATP + Shikimate ⇌ ADP + H+ + 3-phosphoshikimate  (cytosol)

76. Shikimate:Pyrroloquinoline-Quinone 3-Oxidoreductase (rxn01742_c), EC 1.1.5.8, 1.1.99.25
   Pyrroloquinoline-quinone + Shikimate → PQQH2 + 3-Dehydroshikimate  (cytosol)

77. 2-Deoxy-D-Arabino-Heptulosonate 7-Phosphate Synthetase, Mitochondrial (rxn30366_c), EC 2.5.1.54, 4.1.2.15
   H2O + Phosphoenolpyruvate + D-Erythrose4-phosphate → Phosphate + DAHP  (cytosol)

78. Dahpsyn-Rxn (rxn30649_c), EC 2.5.1.54, 4.1.2.15
   H2O + Phosphoenolpyruvate + D-Erythrose4-phosphate → Phosphate + DAHP  (cytosol)

79. 2-Dehydro-3-Deoxyphosphoheptonate Aldolase (rxn32105_c), EC 2.5.1.54, 4.1.2.15
   H2O + Phosphoenolpyruvate + D-Erythrose4-phosphate → Phosphate + DAHP  (cytosol)

80. Dahpsyn-Rxn.N (rxn38069_c), EC 2.5.1.54, 4.1.2.15
   H2O + Phosphoenolpyruvate + D-Erythrose4-phosphate → Phosphate + DAHP  (cytosol)